Pathway: Ubiquinone and other terpenoid-quinone biosynthesis - Archaeoglobus fulgidus DSM 4304
KEGG pathway afu00130
Organism: Archaeoglobus fulgidus DSM 4304 (Prokaryotes > Archaea > Methanobacteriota > Archaeoglobus)
Derived from the reference map by orthology, which does not show that the pathway is active here.
Class: Metabolism > Metabolism of cofactors and vitamins

[Menaquinone biosynthesis, modified futalosine pathway (module M00931, partly present)]
Step 1: Chorismate => 3-[(1-Carboxyvinyl)oxy]benzoate. Chorismate <=> 3-[(1-Carboxyvinyl)oxy]benzoate + H2O (R10666, EC 4.2.1.151). Catalysed by chorismate dehydratase: AF_0389.
Step 2: 3-[(1-Carboxyvinyl)oxy]benzoate => 6-Amino-6-deoxyfutalosine. S-Adenosyl-L-methionine + 3-[(1-Carboxyvinyl)oxy]benzoate + H2O <=> 6-Amino-6-deoxyfutalosine + L-Methionine + HCO3- (R10667, EC 2.5.1.120). Catalysed by aminodeoxyfutalosine synthase: AF_0388.
Step 3: 6-Amino-6-deoxyfutalosine => Dehypoxanthine futalosine. Reaction R10668. No gene is listed for this step.
Step 4: Dehypoxanthine futalosine => Cyclic dehypoxanthine futalosine. Dehypoxanthine futalosine + S-Adenosyl-L-methionine <=> Cyclic dehypoxanthine futalosine + 5'-Deoxyadenosine + L-Methionine (R08588, EC 1.21.98.1). Catalysed by cyclic dehypoxanthinyl futalosine synthase: AF_0390.
Step 5: Cyclic dehypoxanthine futalosine => 1,4-Dihydroxy-6-naphthoate. Cyclic dehypoxanthine futalosine <=> 1,4-Dihydroxy-6-naphthoate + Glycerone (R08589, EC 4.1.99.29). Catalysed by 5,8-dihydroxy-2-naphthoate synthase: AF_1704.

[Further reactions]
- 4-Hydroxybenzoate + all-trans-Polyprenyl diphosphate => 4-Hydroxy-3-polyprenylbenzoate. all-trans-Polyprenyl diphosphate + 4-Hydroxybenzoate <=> 4-Hydroxy-3-polyprenylbenzoate + Diphosphate (R05000, EC 2.5.1.39). Catalysed by 4-hydroxybenzoate polyprenyltransferase: AF_2176.
- 4-Hydroxy-3-polyprenylbenzoate => 2-Polyprenylphenol. 2-Polyprenylphenol + CO2 <=> 4-Hydroxy-3-polyprenylbenzoate (R04985, EC 4.1.1.98). Catalysed by 4-hydroxy-3-polyprenylbenzoate decarboxylase: AF_0209; flavin prenyltransferase: AF_1214.
- Phylloquinone => Phylloquinol. Phylloquinone + NADH + H+ <=> Phylloquinol + NAD+ (R03816, EC 1.6.5.2). Catalysed by NAD(P)H dehydrogenase (quinone): AF_0343.
- Menaquinone => Menaquinol. Menaquinone + H+ + NADH <=> Menaquinol + NAD+ (R02964, EC 1.6.5.2). Catalysed by NAD(P)H dehydrogenase (quinone): AF_0343.
